SRR9275157.asm1 (Gibbons-Lab/2021_microbiome_course_data): Inositol phosphate metabolism
Organism: an organism or community that the file does not name
3 reactions and 3 genes.
The model file names no subsystems; reactions are grouped by the subsystem or pathway that their identifiers have in BiGG, VMH, KEGG or MetaCyc, so a group may be only a fragment of its pathway.

- D-Glucose 6-phosphate -> 1D-myo-Inositol 1-phosphate in the cytosol. Myo Inositol 1 phosphate synthase (EC 5.5.1.4), encoded by k141_90_2.
- D-Glucose 6-phosphate <-> 1D-myo-Inositol 3-phosphate in the cytosol. 1D-myo-inositol-3-phosphate lyase (isomerizing) (EC 5.5.1.4), encoded by k141_90_2.
- H2O + 1D-myo-Inositol 3-phosphate -> Myo-Inositol + Phosphate in the cytosol. 1D-myo-Inositol 3-phosphate phosphohydrolase (EC 3.1.3.25), encoded by k141_46_64 or k141_87_35.